One subsystem of 632.0 (lanl/friendlyNets), a genome-scale metabolic model of Yersinia pestis: 6 reactions and 13 genes.
The model file names no subsystems; reactions are grouped by the subsystem or pathway that their identifiers have in BiGG, VMH, KEGG or MetaCyc, so a group may be only a fragment of its pathway.

- ATP + Glycine + gamma-Glutamylcysteine => ADP + Phosphate + GSH + H+ in the cytosol. gamma-L-Glutamyl-L-cysteine:glycine ligase (ADP-forming) (EC 6.3.2.3), encoded by AJJ39344.1.
- H2O2 + 2 GSH => Oxidized glutathione + 2 H2O in the cytosol. Glutathione:hydrogen-peroxide oxidoreductase (EC 1.11.1.9), encoded by AJJ38146.1.
- NADP + 2 GSH <=> NADPH + H+ + Oxidized glutathione in the cytosol. glutathione:NADP+ oxidoreductase (EC 1.6.4.2, 1.8.1.7), encoded by AJJ40509.1.
- H2O + GSH <=> L-Glutamate + Cys-Gly in the cytosol. glutathione gamma-glutamylaminopeptidase (EC 2.3.2.2, 3.4.19.13), encoded by AJJ38991.1 or AJJ41800.1.
- L-Glutamate + L-Cysteine + ATP => ADP + Phosphate + H+ + gamma-Glutamylcysteine in the cytosol. L-Glutamate:L-cysteine gamma-ligase (ADP-forming) (EC 6.3.2.2), encoded by AJJ39588.1.
- H2O + Cys-Gly <=> Glycine + L-Cysteine in the cytosol. L-cysteinylglycine dipeptidase (EC 3.4.11.1, 3.4.11.2, 3.4.11.23), encoded by AJJ39502.1 or AJJ41783.1 or AJJ38702.1 or AJJ41333.1 or AJJ40250.1 or AJJ41123.1 or AJJ38911.1.

Genes: AJJ39344.1, AJJ39588.1, AJJ39502.1, AJJ41783.1, AJJ38702.1, AJJ41333.1, AJJ40250.1, AJJ41123.1, AJJ38911.1, AJJ38146.1, AJJ38991.1, AJJ41800.1, AJJ40509.1

Subsystem: Glutathione metabolism